674529.279 (emmamglass/ProbioticsAndWomensHealth): Pyrimidine metabolism
Organism: Bacteroides faecis
68 reactions and 62 genes.
The model file names no subsystems; reactions are grouped by the subsystem or pathway that their identifiers have in BiGG, VMH, KEGG or MetaCyc, so a group may be only a fragment of its pathway.
Gene identifiers with a prefix, such as csh:Closa_2028, appear to be sequence matches in KEGG and can belong to other species.

1. Cytidylate Kinase, EC 2.7.4.14, 2.7.4.25
   ATP + CMP + H+ <=> CDP + ADP  (cytosol)
   Genes: csh:Closa_2028 or bth:BT_2060 or porl:BG023_112183

2. 2'-Deoxycytidine diphosphate:oxidized-thioredoxin 2'-oxidoreductase, EC 1.17.4.1
   CDP + trdrd <=> H2O + dCDP + trdox  (cytosol)
   Genes: fro:AALO17_21840 or pbq:C3V37_05905 or bcac:CGC64_00015

3. Cytidylate Kinase, EC 2.7.4.14, 2.7.4.25
   ATP + H+ + dCMP <=> dCDP + ADP  (cytosol)
   Genes: csh:Closa_2028 or bth:BT_2060 or porl:BG023_112183

4. dCTP:cytidine 5'-phosphotransferase, EC 2.7.1.48
   dCTP + Cytidine <=> CMP + H+ + dCDP  (cytosol)
   Genes: btho:Btheta7330_03179 or bth:BT_2527

5. dCTP:uridine 5'-phosphotransferase, EC 2.7.1.48
   Uridine + dCTP <=> H+ + UMP + dCDP  (cytosol)
   Genes: btho:Btheta7330_03179 or bth:BT_2527

6. Ump Kinase, EC 2.7.4.14, 2.7.4.22, 2.7.4.4
   UMP + ATP + H+ <=> ADP + UDP  (cytosol)
   Genes: csh:Closa_2028 or bth:BT_2060 or porl:BG023_112183 or bth:BT_2242

7. ITP:uridine 5'-phosphotransferase, EC 2.7.1.48
   ITP + Uridine <=> H+ + IDP + UMP  (cytosol)
   Genes: btho:Btheta7330_03179 or bth:BT_2527

8. ITP:cytidine 5'-phosphotransferase, EC 2.7.1.48
   ITP + Cytidine <=> CMP + H+ + IDP  (cytosol)
   Genes: btho:Btheta7330_03179 or bth:BT_2527

9. dUTP:uridine 5'-phosphotransferase, EC 2.7.1.48
   Uridine + dUTP <=> H+ + UMP + dUDP  (cytosol)
   Genes: btho:Btheta7330_03179 or bth:BT_2527

10. dGTP:uridine 5'-phosphotransferase, EC 2.7.1.48
   dGTP + Uridine <=> H+ + UMP + dGDP  (cytosol)
   Genes: btho:Btheta7330_03179 or bth:BT_2527

11. GTP:uridine 5'-phosphotransferase, EC 2.7.1.48
   GTP + Uridine <=> GDP + H+ + UMP  (cytosol)
   Genes: btho:Btheta7330_03179 or bth:BT_2527

12. UTP:uridine 5'-phosphotransferase, EC 2.7.1.48
   UTP + Uridine <=> UDP + H+ + UMP  (cytosol)
   Genes: btho:Btheta7330_03179 or bth:BT_2527

13. dTTP:uridine 5'-phosphotransferase, EC 2.7.1.48
   Uridine + TTP <=> H+ + UMP + dTDP  (cytosol)
   Genes: btho:Btheta7330_03179 or bth:BT_2527

14. ATP:uridine 5'-phosphotransferase, EC 2.7.1.48
   ATP + Uridine <=> ADP + H+ + UMP  (cytosol)
   Genes: btho:Btheta7330_03179 or bth:BT_2527

15. dATP:uridine 5'-phosphotransferase, EC 2.7.1.48
   dATP + Uridine <=> H+ + UMP + dADP  (cytosol)
   Genes: btho:Btheta7330_03179 or bth:BT_2527

16. Rxnqt-4150, EC 3.1.3.5
   H2O + UMP => Phosphate + Uridine  (cytosol)
   Genes: dun:FDZ78_08885 or btho:Btheta7330_00771 or bth:BT_4003 or bth:BT_2440

17. Cytidine Deaminase, EC 3.5.4.5
   H2O + H+ + Cytidine <=> NH3 + Uridine  (cytosol)
   Genes: btho:Btheta7330_01675

18. Uridine:Phosphate Alpha-D-Ribosyltransferase, EC 2.4.2.2, 2.4.2.3
   Phosphate + Uridine <=> Uracil + Ribose 1-phosphate  (cytosol)
   Genes: bth:BT_4554

19. deoxyuridine:orthophosphate 2-deoxy-D-ribosyltransferase, EC 2.4.2.1, 2.4.2.23, 2.4.2.3
   Deoxyuridine + Phosphate <=> Uracil + deoxyribose-1-phosphate  (cytosol)
   Genes: bth:BT_1881 or bth:BT_4554

20. UMP diphosphorylase, EC 2.4.2.9
   Uracil + PRPP => PPi + H+ + UMP  (cytosol)
   Genes: bth:BT_2791

21. dATP:cytidine 5'-phosphotransferase, EC 2.7.1.48
   dATP + Cytidine <=> CMP + H+ + dADP  (cytosol)
   Genes: btho:Btheta7330_03179 or bth:BT_2527

22. dTTP:cytidine 5'-phosphotransferase, EC 2.7.1.48
   TTP + Cytidine <=> dTDP + CMP + H+  (cytosol)
   Genes: btho:Btheta7330_03179 or bth:BT_2527

23. Dtdp Phosphotransferase, EC 2.7.4.6
   ATP + dTDP <=> ADP + TTP  (cytosol)
   Genes: bth:BT_3925

24. ATP:dTMP phosphotransferase, EC 2.7.4.12, 2.7.4.13, 2.7.4.9
   ATP + H+ + dTMP <=> ADP + dTDP  (cytosol)

25. dGTP:cytidine 5'-phosphotransferase, EC 2.7.1.48
   dGTP + Cytidine <=> CMP + H+ + dGDP  (cytosol)
   Genes: btho:Btheta7330_03179 or bth:BT_2527

26. 2'-Deoxyuridine 5'-diphosphate:oxidized-thioredoxin, EC 1.17.4.1
   UDP + trdrd <=> dUDP + H2O + trdox  (cytosol)
   Genes: fro:AALO17_21840 or pbq:C3V37_05905 or bcac:CGC64_00015

27. dUTP:cytidine 5'-phosphotransferase, EC 2.7.1.48
   dUTP + Cytidine <=> CMP + H+ + dUDP  (cytosol)
   Genes: btho:Btheta7330_03179 or bth:BT_2527

28. Dudp Phosphotransferase, EC 2.7.4.6
   ATP + dUDP <=> ADP + dUTP  (cytosol)
   Genes: bth:BT_3925

29. Dutp Pyrophosphatase, EC 3.6.1.19, 3.6.1.23
   dUTP + H2O => PPi + 2 H+ + dUMP  (cytosol)
   Genes: bth:BT_4350 or btho:Btheta7330_05153 or bth:BT_3461

30. 5,10-Methylenetetrahydrofolate:dUMP C-methyltransferase, EC 2.1.1.45
   5-10-Methylenetetrahydrofolate + dUMP => dTMP + Dihydrofolate  (cytosol)
   Genes: lbl:LBL_2332 or bth:BT_2047

31. 5'-nucleotidase (dTMP), EC 3.1.3.35, 3.1.3.5
   H2O + dTMP => Thymidine + Phosphate  (cytosol)
   Genes: dun:FDZ78_08885 or btho:Btheta7330_00771 or bth:BT_4003 or bth:BT_2440

32. ATP:thymidine 5'-phosphotransferase, EC 2.7.1.21
   Thymidine + ATP <=> dTMP + ADP + H+  (cytosol)
   Genes: bth:BT_2275

33. Dcmp Aminohydrolase, EC 3.5.4.12
   dCMP + H2O + H+ <=> NH3 + dUMP  (cytosol)
   Genes: bth:BT_4260

34. 5'-Nucleotidase (Dump), EC 3.1.3.5
   H2O + dUMP => Phosphate + Deoxyuridine  (cytosol)
   Genes: dun:FDZ78_08885 or btho:Btheta7330_00771 or bth:BT_4003 or bth:BT_2440

35. Deoxycytidine aminohydrolase, EC 3.5.4.14, 3.5.4.5
   Deoxycytidine + H2O + H+ <=> NH3 + Deoxyuridine  (cytosol)
   Genes: btho:Btheta7330_01675

36. ATP:deoxyuridine 5'-phosphotransferase, EC 2.7.1.21
   ATP + Deoxyuridine <=> ADP + H+ + dUMP  (cytosol)
   Genes: bth:BT_2275

37. Thioredoxin Reductase (Nadph), EC 1.6.4.5, 1.8.1.9
   NADPH + H+ + trdox <=> NADP + trdrd  (cytosol)
   Genes: bprs:CK3_07190 or mgro:FZ046_18450 or goq:ACH46_10195 or neq:NEQ491 or mche:BB28_13670 or mthn:4412656_02447 or bth:BT_4336 or tfa:BW733_11380 or kcr:Kcr_1054 or riv:Riv7116_3851

38. dCDP nucleotidohydrolase, EC 3.6.1.12, 3.6.1.6
   H2O + dCDP => Phosphate + 2 H+ + dCMP  (cytosol)
   Genes: msx:AU14_02600

39. 5'-Nucleotidase (Dcmp), EC 3.1.3.-, 3.1.3.5
   H2O + dCMP => Phosphate + Deoxycytidine  (cytosol)
   Genes: dun:FDZ78_08885 or btho:Btheta7330_00771 or bth:BT_4003 or bth:BT_2440

40. Dcdp Phosphotransferase, EC 2.7.4.6
   ATP + dCDP <=> ADP + dCTP  (cytosol)
   Genes: bth:BT_3925

41. dCTP nucleotidohydrolase, EC 3.6.1.12, 3.6.1.65, 3.6.1.9
   dCTP + H2O => PPi + 2 H+ + dCMP  (cytosol)
   Genes: msx:AU14_02600

42. ATP:CDP phosphotransferase, EC 2.7.4.6
   ATP + CDP <=> ADP + CTP  (cytosol)
   Genes: bth:BT_3925

43. Ctp Diphosphohydrolase (Diphosphate-Forming), EC 3.6.1.-, 3.6.1.65, 3.6.1.8
   CTP + H2O => PPi + CMP + 2 H+  (cytosol)
   Genes: nah:F5544_28270

44. CARBPSYN-RXN, EC 6.3.5.5
   H2CO3 + H2O + 2 ATP + L-Glutamine => Carbamoylphosphate + 2 ADP + Phosphate + L-Glutamate + 2 H+  (cytosol)
   Genes: ctc:CTC_01706 or wij:BWZ20_02265 or bth:BT_0557 or btho:Btheta7330_00453 or btho:Btheta7330_02052 or mpl:Mpal_0836 or haxi:HAALTHF_04080n

45. ASPCARBTRANS-RXN, EC 2.1.3.2
   L-Aspartate + Carbamoylphosphate => Phosphate + H+ + N-Carbamoyl-L-aspartate  (cytosol)
   Genes: bth:BT_0741 or bth:BT_0742

46. Dihydroorotase, EC 3.5.2.3
   N-Carbamoyl-L-aspartate + H+ <=> H2O + S-Dihydroorotate  (cytosol)
   Genes: bth:BT_0250

47. Dihydroorotate Dehydrogenase (Ambiguous), EC 1.3.3.1, 1.3.98.1
   S-Dihydroorotate + O2 => Orotate + H2O2  (cytosol)
   Genes: bth:BT_1333 or ldb:Ldb1530

48. OPRT, EC 2.4.2.10
   Orotidylic acid + PPi + H+ <=> PRPP + Orotate  (cytosol)
   Genes: bth:BT_3731

49. (S)-Dihydroorotate:Nad+ Oxidoreductase, EC 1.3.1.14, 1.3.3.2
   NAD + S-Dihydroorotate <=> NADH + H+ + Orotate  (cytosol)
   Genes: bth:BT_0892 or tsu:Tresu_2513

50. (S)-dihydroorotate:quinone oxidoreductase, EC 1.3.5.2
   Chinone + S-Dihydroorotate <=> Quinol + Orotate  (cytosol)
   Genes: btho:Btheta7330_02624

51. 2',3'-Cyclic UMP 3'-nucleotidohydrolase, EC 3.1.4.16
   2',3'-Cyclic UMP + H2O <=> 3'-UMP + H+  (cytosol)
   Genes: ova:OBV_40530 or bth:BT_1236

52. 3'-nucleotidase (3'-UMP), EC 3.1.3.6
   H2O + 3'-UMP => Uridine + Phosphate  (cytosol)
   Genes: ova:OBV_40530 or bth:BT_1236

53. 2',3'-Cyclic CMP 3'-nucleotidohydrolase, EC 3.1.4.16
   2',3'-Cyclic CMP + H2O <=> 3'-CMP + H+  (cytosol)
   Genes: ova:OBV_40530 or bth:BT_1236

54. 3'-nucleotidase (3'-cMP), EC 3.1.3.6
   H2O + 3'-CMP => Cytidine + Phosphate  (cytosol)
   Genes: ova:OBV_40530 or bth:BT_1236

55. UTP:cytidine 5'-phosphotransferase, EC 2.7.1.48
   UTP + Cytidine <=> UDP + CMP + H+  (cytosol)
   Genes: btho:Btheta7330_03179 or bth:BT_2527

56. ATP:cytidine 5'-phosphotransferase, EC 2.7.1.-, 2.7.1.213, 2.7.1.48
   ATP + Cytidine <=> ADP + CMP + H+  (cytosol)
   Genes: btho:Btheta7330_03179 or mfc:BRM9_1693 or bth:BT_2527

57. GTP:cytidine 5'-phosphotransferase, EC 2.7.1.-, 2.7.1.48
   GTP + Cytidine <=> GDP + CMP + H+  (cytosol)
   Genes: btho:Btheta7330_03179 or bth:BT_2527

58. Udpglucose Pyrophosphohydrolase, EC 3.6.1.45, 3.6.1.8, 3.6.1.9
   H2O + UDP-glucose => 2 H+ + Glucose-1-phosphate + UMP  (cytosol)
   Genes: nah:F5544_28270

59. 3-Hydroxypropionate:Nadp+ Oxidoreductase, EC 1.1.1.-, 1.1.1.298
   Hydracrylic acid + NADP <=> 3-Oxopropanoate + NADPH + H+  (cytosol)
   Genes: boa:Bovatus_00257 or efk:P856_422

60. ODCase, EC 4.1.1.23
   H+ + Orotidylic acid => CO2 + UMP  (cytosol)
   Genes: bth:BT_4209

61. Cytidine-5'-Monophosphate Phosphohydrolase, EC 3.1.3.5, 3.1.3.91
   H2O + CMP => Phosphate + Cytidine  (cytosol)
   Genes: dun:FDZ78_08885 or btho:Btheta7330_00771 or bth:BT_4003 or bth:BT_2440

62. 5-Methylcytosine aminohydrolase, EC 3.5.4.1
   5-Methylcytosine + H2O + H+ <=> Thymine + NH3  (cytosol)
   Genes: loki:Lokiarch_40350

63. Cytosine aminohydrolase, EC 3.5.4.1
   Cytosine + H2O + H+ => NH3 + Uracil  (cytosol)
   Genes: loki:Lokiarch_40350

64. ATP:UDP phosphotransferase, EC 2.7.4.6
   ATP + UDP <=> ADP + UTP  (cytosol)
   Genes: bth:BT_3925

65. Uridine triphosphate pyrophosphohydrolase, EC 3.6.1.19, 3.6.1.8
   H2O + UTP => PPi + 2 H+ + UMP  (cytosol)
   Genes: nah:F5544_28270

66. CTP synthase, EC 6.3.4.2
   H2O + ATP + L-Glutamine + UTP => ADP + Phosphate + L-Glutamate + CTP + 2 H+  (cytosol)
   Genes: bth:BT_0590 or hhm:BN341_18130

67. Utp:Ammonia Ligase (Adp-Forming), EC 6.3.4.2
   ATP + NH3 + UTP => ADP + Phosphate + CTP + 2 H+  (cytosol)
   Genes: bth:BT_0590 or hhm:BN341_18130

68. Atp:2'-Deoxy-5-Hydroxymethylcytidine-5'-Diphosphate Phosphotransferase, EC 2.7.4.6
   2'-Deoxy-5-hydroxymethylcytidine-5'-diphosphate + ATP <=> 2'-Deoxy-5-hydroxymethylcytidine-5'-triphosphate + ADP  (cytosol)
   Genes: bth:BT_3925

Genes: lbl:LBL_2332, bth:BT_2047, bth:BT_4260, bth:BT_4350, btho:Btheta7330_05153, bth:BT_3461, csh:Closa_2028, bth:BT_2060, porl:BG023_112183, bth:BT_2242, bprs:CK3_07190, mgro:FZ046_18450, goq:ACH46_10195, neq:NEQ491, mche:BB28_13670, mthn:4412656_02447, bth:BT_4336, tfa:BW733_11380, kcr:Kcr_1054, riv:Riv7116_3851, ctc:CTC_01706, wij:BWZ20_02265, bth:BT_0557, btho:Btheta7330_00453, btho:Btheta7330_02052, mpl:Mpal_0836, haxi:HAALTHF_04080n, bth:BT_1333, ldb:Ldb1530, fro:AALO17_21840, pbq:C3V37_05905, bcac:CGC64_00015, ova:OBV_40530, bth:BT_1236, nah:F5544_28270, bth:BT_0250, boa:Bovatus_00257, efk:P856_422, btho:Btheta7330_03179, bth:BT_2527, mfc:BRM9_1693, bth:BT_0741, bth:BT_0742, bth:BT_3731, bth:BT_4209, bth:BT_0892, tsu:Tresu_2513, bth:BT_1881, bth:BT_4554, btho:Btheta7330_02624, btho:Btheta7330_01675, msx:AU14_02600, dun:FDZ78_08885, btho:Btheta7330_00771, bth:BT_4003, bth:BT_2440, loki:Lokiarch_40350, bth:BT_3925, bth:BT_2275, bth:BT_2791, bth:BT_0590, hhm:BN341_18130